Pathway: Metabolic pathways - Pseudonocardia broussonetiae (part 8 of 10)
KEGG pathway pbro01100
Organism: Pseudonocardia broussonetiae (Prokaryotes > Bacteria > Actinomycetota > Pseudonocardia)
Genes are placed on KEGG's reference pathway by orthology. The organism may not use every step.

[Further reactions]
Undecaprenyl-diphospho-N-acetylmuramoyl-L-alanyl-D-glutamyl-meso-2,6-diaminopimeloyl-D-alanyl-D-alanine <=> Undecaprenyl-diphospho-N-acetylmuramoyl-(N-acetylglucosamine)-L-alanyl-D-glutamyl-meso-2,6-diaminopimeloyl-D-alanyl-D-alanine. Undecaprenyl-diphospho-N-acetylmuramoyl-L-alanyl-D-glutamyl-meso-2,6-diaminopimeloyl-D-alanyl-D-alanine + UDP-N-acetyl-alpha-D-glucosamine <=> Undecaprenyl-diphospho-N-acetylmuramoyl-(N-acetylglucosamine)-L-alanyl-D-glutamyl-meso-2,6-diaminopimeloyl-D-alanyl-D-alanine + UDP (R05032, EC 2.4.1.227). Catalysed by UDP-N-acetylglucosamine--N-acetylmuramyl-(pentapeptide) pyrophosphoryl-undecaprenol N-acetylglucosamine transferase: murG (HOP40_30360).
Sucrose <=> D-Glucose + D-Fructose. Sucrose + H2O <=> D-Fructose + D-Glucose (R00801, EC 3.2.1.20). Catalysed by alpha-glucosidase: HOP40_22975, HOP40_34640.
Sucrose <=> D-Fructose. Sucrose + Amylose <=> D-Fructose + Amylose (R01823, EC 2.4.1.4). Catalysed by amylosucrase: HOP40_23140.
alpha,alpha-Trehalose <=> D-Glucose. alpha,alpha-Trehalose + Orthophosphate <=> D-Glucose + beta-D-Glucose 1-phosphate (R02727, EC 2.4.1.64). Catalysed by alpha,alpha-trehalose phosphorylase: HOP40_17845, HOP40_25595.
UDP-glucose <=> alpha,alpha'-Trehalose 6-phosphate. UDP-glucose + alpha-D-Glucose 6-phosphate <=> UDP + alpha,alpha'-Trehalose 6-phosphate (R02737, EC 2.4.1.15). Catalysed by trehalose 6-phosphate synthase: HOP40_09770.
alpha,alpha'-Trehalose 6-phosphate <=> alpha,alpha-Trehalose. alpha,alpha'-Trehalose 6-phosphate + H2O <=> alpha,alpha-Trehalose + Orthophosphate (R02778, EC 3.1.3.12). Catalysed by trehalose 6-phosphate phosphatase: otsB (HOP40_09765).
Cellobiose <=> D-Glucose. Cellobiose + H2O <=> 2 D-Glucose (R00306, EC 3.2.1.21). Catalysed by beta-glucosidase: HOP40_22690; beta-glucosidase: HOP40_24355.
Cellulose <=> Cellodextrin. Cellulose + H2O <=> Cellulose + Cellodextrin (R11307, EC 3.2.1.4). Catalysed by endoglucanase: HOP40_04750, HOP40_06125.
Cellodextrin <=> Cellobiose. Cellodextrin + (n-2) H2O <=> (n-2) D-Glucose + Cellobiose (R02887, EC 3.2.1.21). Catalysed by beta-glucosidase: HOP40_22690; beta-glucosidase: HOP40_24355.
Cellodextrin <=> Cellobiose (R11308, EC 3.2.1.4). Catalysed by endoglucanase: HOP40_04750, HOP40_06125.
beta-D-Glucoside <=> D-Glucose. beta-D-Glucoside + H2O <=> D-Glucose + ROH (R03527, EC 3.2.1.21). Catalysed by beta-glucosidase: HOP40_22690; beta-glucosidase: HOP40_24355.
D-Glucuronolactone <=> D-Glucarate. D-Glucuronolactone + NAD+ + 2 H2O <=> D-Glucarate + NADH + H+ (R02957, EC 1.2.1.3). Catalysed by aldehyde dehydrogenase (NAD+): HOP40_12855, HOP40_15695, HOP40_18120, HOP40_21530, HOP40_27515, HOP40_32730.
L-Arabinose <=> L-Ribulose (R01761, EC 5.3.1.4). Catalysed by L-arabinose isomerase: araA (HOP40_22420).
O-Succinyl-L-homoserine <=> 2-Oxobutanoate. O-Succinyl-L-homoserine + H2O <=> 2-Oxobutanoate + Succinate + Ammonia (R00999, EC 2.5.1.48). Catalysed by cystathionine gamma-synthase: HOP40_03565.
O-Succinyl-L-homoserine <=> L-Homocysteine. O-Succinyl-L-homoserine + Hydrogen sulfide <=> L-Homocysteine + Succinate (R01288, EC 2.5.1.48). Catalysed by cystathionine gamma-synthase: HOP40_03565.
Indole-3-acetaldehyde <=> Indole-3-acetate. Indole-3-acetaldehyde + NAD+ + H2O <=> Indole-3-acetate + NADH + H+ (R02678, EC 1.2.1.3). Catalysed by aldehyde dehydrogenase (NAD+): HOP40_12855, HOP40_15695, HOP40_18120, HOP40_21530, HOP40_27515, HOP40_32730.
(Indol-3-yl)acetamide <=> Indole-3-acetate. (Indol-3-yl)acetamide + H2O <=> Indole-3-acetate + Ammonia (R03096, EC 3.5.1.4). Catalysed by amidase: HOP40_01635, HOP40_01960, HOP40_06950, HOP40_15640, HOP40_19695, HOP40_25785, amiE.
(Indol-3-yl)acetamide <=> 3-Indoleacetonitrile. (Indol-3-yl)acetamide <=> 3-Indoleacetonitrile + H2O (R04020, EC 4.2.1.84). Catalysed by nitrile hydratase subunit alpha: nthA (HOP40_01970), HOP40_04465, HOP40_07780, nthA (HOP40_07800), nthA (HOP40_10205); nitrile hydratase subunit beta: nthB (HOP40_01965), HOP40_04475, nthB (HOP40_07805), nthB (HOP40_10210).
3-Indoleacetonitrile <=> Indole-3-acetate. 3-Indoleacetonitrile + 2 H2O <=> Indole-3-acetate + Ammonia (R03093, EC 3.5.5.1). Catalysed by nitrilase: HOP40_02680, HOP40_17625.
Phenylacetyl-CoA <=> Phenylacetic acid. Phenylacetyl-CoA + H2O <=> Phenylacetic acid + CoA (R09840, EC 3.1.2.-). Catalysed by acyl-CoA thioesterase: paaI (HOP40_09445), HOP40_32690.
3-Oxoadipate <=> 2-Maleylacetate. 3-Oxoadipate + NAD+ <=> 2-Maleylacetate + NADH + H+ (R02988, EC 1.3.1.32). Catalysed by maleylacetate reductase: HOP40_04505.
3-Oxoadipate <=> 2-Maleylacetate. 3-Oxoadipate + NADP+ <=> 2-Maleylacetate + NADPH + H+ (R02989, EC 1.3.1.32). Catalysed by maleylacetate reductase: HOP40_04505.
3,4-Dihydroxyphenylacetaldehyde <=> 3,4-Dihydroxyphenylacetate. 3,4-Dihydroxyphenylacetaldehyde + NAD+ + H2O <=> 3,4-Dihydroxyphenylacetate + NADH + H+ (R03300, EC 1.2.1.39). Catalysed by phenylacetaldehyde dehydrogenase: HOP40_09920.
L-Formylkynurenine <=> Formylanthranilate. L-Formylkynurenine + H2O <=> Formylanthranilate + L-Alanine (R03936, EC 3.7.1.3). Catalysed by kynureninase: kynU.
Anthranilate <=> L-Kynurenine. L-Kynurenine + H2O <=> Anthranilate + L-Alanine (R00987, EC 3.7.1.3). Catalysed by kynureninase: kynU.
Anthranilate <=> 3-Hydroxyanthranilate. Anthranilate + FADH2 + Oxygen <=> 3-Hydroxyanthranilate + FAD + H2O (R09517, EC 1.14.14.8). Catalysed by anthranilate 3-monooxygenase (FAD) / 4-hydroxyphenylacetate 3-monooxygenase: hpaB.
3-Hydroxyanthranilate <=> Cinnavalininate. 2 3-Hydroxyanthranilate + 4 Oxygen <=> Cinnavalininate + 2 Superoxide + 2 Hydrogen peroxide + 2 H+ (R02670, EC 1.11.1.21, 1.11.1.6). Catalysed by catalase: HOP40_06140; catalase-peroxidase: katG.
Nicotinate D-ribonucleotide <=> Nicotinate. Nicotinate D-ribonucleotide + Diphosphate + ADP + Orthophosphate <=> Nicotinate + 5-Phospho-alpha-D-ribose 1-diphosphate + ATP + H2O + H+ (R01724, EC 6.3.4.21). Catalysed by nicotinate phosphoribosyltransferase: HOP40_01820.
Nicotinate <=> Nicotinamide. Nicotinamide + H2O <=> Nicotinate + Ammonia (R01268, EC 3.5.1.19). Catalysed by nicotinamidase/pyrazinamidase: HOP40_01825.
Nicotinate D-ribonucleotide <=> Deamino-NAD+. Deamino-NAD+ + H2O <=> AMP + Nicotinate D-ribonucleotide (R03004, EC 3.6.1.22). Catalysed by NAD+ diphosphatase: nudC (HOP40_02660).
Nicotinate D-ribonucleotide <=> Nicotinate D-ribonucleoside. Nicotinate D-ribonucleotide + H2O <=> Nicotinate D-ribonucleoside + Orthophosphate (R03346, EC 3.1.3.5). Catalysed by 5'-nucleotidase: HOP40_19195; 5'/3'-nucleotidase: HOP40_08225, HOP40_26190.
Nicotinate D-ribonucleoside <=> Nicotinate. Nicotinate D-ribonucleoside + Orthophosphate <=> Nicotinate + alpha-D-Ribose 1-phosphate + H+ (R02295, EC 2.4.2.1). Catalysed by purine-nucleoside phosphorylase: HOP40_12905.
NAD+ <=> NADP+. ATP + NAD+ <=> ADP + NADP+ (R00104, EC 2.7.1.23). Catalysed by NAD+ kinase: HOP40_27640.
NAD+ <=> NADP+. NADPH + NAD+ <=> NADP+ + NADH (R00112, EC 1.6.1.1). Catalysed by NAD(P) transhydrogenase: sthA (HOP40_31695).
NAD+ <=> NADP+. NADPH + NAD+ + H+ <=> NADP+ + NADH + H+ (R13176, EC 7.1.1.1). Catalysed by proton-translocating NAD(P)+ transhydrogenase subunit alpha: HOP40_12260, HOP40_12265; proton-translocating NAD(P)+ transhydrogenase subunit beta: HOP40_12270.
dGDP <=> dGTP. dGTP + Pyruvate <=> dGDP + Phosphoenolpyruvate (R01858, EC 2.7.1.40). Catalysed by pyruvate kinase: pyk.
dGDP <=> dGMP. ATP + dGMP <=> ADP + dGDP (R02090, EC 2.7.4.8). Catalysed by guanylate kinase: gmk.
dCDP <=> dCMP. ATP + dCMP <=> ADP + dCDP (R01665, EC 2.7.4.25). Catalysed by CMP/dCMP kinase: HOP40_27565.
Links Enzyme N6-(lipoyl)lysine + 4-Methyl-2-oxopentanoate and [Dihydrolipoyllysine-residue (2-methylpropanoyl)transferase] S-(3-methylbutanoyl)dihydrolipoyllysine. 4-Methyl-2-oxopentanoate + Enzyme N6-(lipoyl)lysine <=> [Dihydrolipoyllysine-residue (2-methylpropanoyl)transferase] S-(3-methylbutanoyl)dihydrolipoyllysine + CO2 (R01702, EC 1.2.4.4). Catalysed by 2-oxoisovalerate dehydrogenase E1 component subunit alpha: HOP40_09320; 2-oxoisovalerate dehydrogenase E1 component subunit beta: HOP40_09315.
GDP-mannose <=> GDP-D-mannuronate. GDP-mannose + H2O + 2 NAD+ <=> GDP-D-mannuronate + 2 NADH + 2 H+ (R00880, EC 1.1.1.132). Catalysed by GDP-mannose 6-dehydrogenase: HOP40_15385.
1,4-beta-D-Mannan <=> D-Mannose. 1,4-beta-D-Mannan + (n-1) H2O <=> n D-Mannose (R01332, EC 3.2.1.78). Catalysed by mannan endo-1,4-beta-mannosidase: HOP40_15570.
L-Alanine <=> Pyruvate. L-Alanine + NAD+ + H2O <=> Pyruvate + Ammonia + NADH + H+ (R00396, EC 1.4.1.1). Catalysed by alanine dehydrogenase: ald (HOP40_31245).
L-Alanine <=> D-Alanine (R00401, EC 5.1.1.1). Catalysed by alanine racemase: HOP40_12415.
2,3-Dihydroxytoluene <=> 2-Hydroxy-6-keto-2,4-heptadienoate. 2,3-Dihydroxytoluene + Oxygen <=> 2-Hydroxy-6-keto-2,4-heptadienoate (R04089, EC 1.13.11.2). Catalysed by catechol 2,3-dioxygenase: HOP40_31725, HOP40_31730; catechol 2,3-dioxygenase: HOP40_17690.
Formate <=> CO2. Formate + NAD+ <=> H+ + CO2 + NADH (R00519, EC 1.17.1.9). Catalysed by formate dehydrogenase major subunit: HOP40_18245, HOP40_18250, fdhF (HOP40_24400); formate dehydrogenase iron-sulfur subunit: HOP40_18255; formate dehydrogenase beta subunit: HOP40_24395.
L-Citrulline <=> L-Arginine. L-Arginine + H2O <=> L-Citrulline + Ammonia (R00552, EC 3.5.3.6). Catalysed by arginine deiminase: HOP40_23820.
N(omega)-Hydroxyarginine <=> Nitric oxide. 2 N(omega)-Hydroxyarginine + Reduced flavodoxin + 2 Oxygen <=> 2 L-Citrulline + 2 Nitric oxide + Oxidized flavodoxin + 2 H2O (R11713, EC 1.14.14.47). Catalysed by nitric-oxide synthase, bacterial: HOP40_09440.
4-Guanidinobutanamide <=> 4-Guanidinobutanoate. 4-Guanidinobutanamide + H2O <=> 4-Guanidinobutanoate + Ammonia (R03180, EC 3.5.1.4). Catalysed by amidase: HOP40_01635, HOP40_01960, HOP40_06950, HOP40_15640, HOP40_19695, HOP40_25785, amiE.
L-Arginine <=> N(omega)-Hydroxyarginine. 2 L-Arginine + 2 Reduced flavodoxin + 2 Oxygen <=> 2 N(omega)-Hydroxyarginine + 2 Oxidized flavodoxin + 2 H2O (R11712, EC 1.14.14.47). Catalysed by nitric-oxide synthase, bacterial: HOP40_09440.
L-Citrulline <=> L-Arginine. 2 L-Arginine + 3 Reduced flavodoxin + 4 Oxygen <=> 2 L-Citrulline + 2 Nitric oxide + 3 Oxidized flavodoxin + 4 H2O (R11711, EC 1.14.14.47). Catalysed by nitric-oxide synthase, bacterial: HOP40_09440.
Indole <=> L-Tryptophan. L-Serine + Indole <=> L-Tryptophan + H2O (R00674, EC 4.2.1.20). Catalysed by tryptophan synthase alpha chain: HOP40_30095; tryptophan synthase beta chain: trpB; tryptophan synthase beta chain: trpB, HOP40_24185.
Pyridoxal phosphate <=> Pyridoxamine phosphate. Pyridoxamine phosphate + H2O + Oxygen <=> Pyridoxal phosphate + Ammonia + Hydrogen peroxide (R00277, EC 1.4.3.5). Catalysed by pyridoxamine 5'-phosphate oxidase: pdxH.
D-Gluconic acid <=> D-Glucono-1,5-lactone. D-Glucono-1,5-lactone + H2O <=> D-Gluconic acid (R01519, EC 3.1.1.17). Catalysed by gluconolactonase: HOP40_14300.
D-Gluconic acid <=> 6-Phospho-D-gluconate. ATP + D-Gluconic acid <=> ADP + 6-Phospho-D-gluconate (R01737, EC 2.7.1.12). Catalysed by gluconokinase: HOP40_23725.
2-Dehydro-3-deoxy-D-gluconate <=> (4S)-4,6-Dihydroxy-2,5-dioxohexanoate. 2-Dehydro-3-deoxy-D-gluconate + NAD+ <=> (4S)-4,6-Dihydroxy-2,5-dioxohexanoate + NADH + H+ (R01542, EC 1.1.1.127). Catalysed by 2-dehydro-3-deoxy-D-gluconate 5-dehydrogenase: HOP40_30935.
O-Phospho-L-serine <=> L-Cysteine. O-Phospho-L-serine + Hydrogen sulfide <=> L-Cysteine + Orthophosphate (R07274, EC 2.5.1.47). Catalysed by cysteine synthase: HOP40_01650.
O-Phospho-L-serine <=> S-Sulfo-L-cysteine. O-Phospho-L-serine + Thiosulfate <=> S-Sulfo-L-cysteine + Orthophosphate (R12092, EC 2.8.5.1). Catalysed by S-sulfo-L-cysteine synthase (3-phospho-L-serine-dependent): HOP40_19980, HOP40_20520.
Thiamine <=> 5-(2-Hydroxyethyl)-4-methylthiazole + 4-Amino-5-hydroxymethyl-2-methylpyrimidine. Thiamine + H2O <=> 4-Amino-5-hydroxymethyl-2-methylpyrimidine + 5-(2-Hydroxyethyl)-4-methylthiazole + H+ (R02133, EC 3.5.99.2). Catalysed by thiaminase (transcriptional activator TenA): tenA (HOP40_11850).
4-Amino-5-aminomethyl-2-methylpyrimidine <=> 4-Amino-5-hydroxymethyl-2-methylpyrimidine. 4-Amino-5-aminomethyl-2-methylpyrimidine + H2O <=> 4-Amino-5-hydroxymethyl-2-methylpyrimidine + Ammonia (R09993, EC 3.5.99.2). Catalysed by thiaminase (transcriptional activator TenA): tenA.
3-Hydroxy-9,10-secoandrosta-1,3,5(10)-triene-9,17-dione <=> 3,4-Dihydroxy-9,10-secoandrosta-1,3,5(10)-triene-9,17-dione. 3-Hydroxy-9,10-secoandrosta-1,3,5(10)-triene-9,17-dione + Reduced FMN + Oxygen <=> 3,4-Dihydroxy-9,10-secoandrosta-1,3,5(10)-triene-9,17-dione + FMN + H2O (R09819, EC 1.14.14.12). Catalysed by 3-hydroxy-9,10-secoandrosta-1,3,5(10)-triene-9,17-dione monooxygenase reductase component: HOP40_18485, HOP40_29145, HOP40_33135.
3-Hydroxy-5,9,17-trioxo-4,5:9,10-disecoandrosta-1(10),2-dien-4-oate <=> 3-[(3aS,4S,7aS)-7a-Methyl-1,5-dioxo-octahydro-1H-inden-4-yl]propanoate. 3-Hydroxy-5,9,17-trioxo-4,5:9,10-disecoandrosta-1(10),2-dien-4-oate + H2O <=> 3-[(3aS,4S,7aS)-7a-Methyl-1,5-dioxo-octahydro-1H-inden-4-yl]propanoate + (2Z,4Z)-2-Hydroxyhexa-2,4-dienoate (R09883, EC 3.7.1.17). Catalysed by 4,5:9,10-diseco-3-hydroxy-5,9,17-trioxoandrosta-1(10),2-diene-4-oate hydrolase: HOP40_22535.
Thymine <=> Thymidine. Thymidine + Orthophosphate <=> Thymine + 2-Deoxy-D-ribose 1-phosphate (R01570, EC 2.4.2.4). Catalysed by thymidine phosphorylase: HOP40_12810.
Thymidine <=> dTMP. ATP + Thymidine <=> ADP + dTMP (R01567, EC 2.7.1.21). Catalysed by thymidine kinase: HOP40_06430.
dTTP <=> dTMP. dTTP + H2O <=> dTMP + Diphosphate (R11323, EC 3.6.1.-). Catalysed by nucleoside triphosphate pyrophosphatase: maf.
Thymidine <=> dTMP. dTMP + H2O <=> Thymidine + Orthophosphate (R01569, EC 3.1.3.5). Catalysed by 5'-nucleotidase: HOP40_19195; 5'/3'-nucleotidase: HOP40_08225, HOP40_26190.
Toluene <=> 4-Cresol. Toluene + NADH + H+ + Oxygen <=> 4-Cresol + NAD+ + H2O (R05666, EC 1.14.13.236). Catalysed by toluene monooxygenase system protein A: HOP40_29400; toluene monooxygenase system protein B: HOP40_29395; toluene monooxygenase system ferredoxin subunit: HOP40_29375; toluene monooxygenase system protein D: HOP40_29390; toluene monooxygenase system protein E: HOP40_29385; toluene monooxygenase electron transfer component: HOP40_29380.
7,8-Diaminononanoate <=> 8-Amino-7-(carboxyamino)nonanoate. 7,8-Diaminononanoate + CO2 <=> 8-Amino-7-(carboxyamino)nonanoate (R12933, EC 6.3.3.3). Catalysed by dethiobiotin synthetase: bioD.
3-Hydroxypimeloyl-CoA <=> 3-Oxopimeloyl-CoA. 3-Hydroxypimeloyl-CoA + NAD+ <=> 3-Oxopimeloyl-CoA + NADH + H+ (R05305, EC 1.1.1.35). Catalysed by 3-hydroxyacyl-CoA dehydrogenase / enoyl-CoA hydratase / 3-hydroxybutyryl-CoA epimerase: HOP40_04560.
3-Oxopimeloyl-CoA <=> Glutaryl-CoA. 3-Oxopimeloyl-CoA + CoA <=> Glutaryl-CoA + Acetyl-CoA (R05586, EC 2.3.1.16). Catalysed by acetyl-CoA acyltransferase: HOP40_00870, HOP40_01345, HOP40_21555, HOP40_31165, HOP40_32365.
Biotin <=> Biotinyl-5'-AMP. ATP + Biotin <=> Diphosphate + Biotinyl-5'-AMP (R01074, EC 6.3.4.15). Catalysed by BirA family transcriptional regulator, biotin operon repressor / biotin---[acetyl-CoA-carboxylase] ligase: HOP40_13430.
Biotinyl-5'-AMP <=> Holo-[carboxylase]. Biotinyl-5'-AMP + Apo-[carboxylase] <=> AMP + Holo-[carboxylase] (R05145, EC 6.3.4.15). Catalysed by BirA family transcriptional regulator, biotin operon repressor / biotin---[acetyl-CoA-carboxylase] ligase: HOP40_13430.
Urea-1-carboxylate <=> CO2. Urea-1-carboxylate + H2O <=> 2 CO2 + 2 Ammonia (R00005, EC 3.5.1.54). Catalysed by allophanate hydrolase: atzF (HOP40_02350).
Urea <=> HCO3-. Urea + 2 H2O <=> HCO3- + 2 Ammonia (R13420, EC 3.5.1.5). Catalysed by urease subunit alpha: HOP40_08875; urease subunit beta: HOP40_08870; urease subunit gamma: HOP40_08865.
HCO3- <=> CO2. HCO3- + H+ <=> CO2 + H2O (R10092, EC 4.2.1.1). Catalysed by carbonic anhydrase: HOP40_09685, HOP40_29695, HOP40_34720; carbonic anhydrase: HOP40_14050.
ADP-glucose <=> alpha-Maltose 1-phosphate. ADP-glucose + D-Glucose 1-phosphate <=> ADP + alpha-Maltose 1-phosphate (R11530, EC 2.4.1.342). Catalysed by alpha-maltose-1-phosphate synthase: glgA (HOP40_03125).
alpha-Maltose 1-phosphate <=> Amylose. alpha-Maltose 1-phosphate + Amylose(n) <=> Orthophosphate + Amylose(n+2) (R09994, EC 2.4.99.16). Catalysed by starch synthase (maltosyl-transferring): HOP40_14720.
Starch <=> Dextrin. Starch <=> Dextrin + Maltose (R02112, EC 3.2.1.1). Catalysed by maltose alpha-D-glucosyltransferase / alpha-amylase: treS (HOP40_14710).
Maltodextrin <=> Maltose. Maltodextrin + H2O <=> Maltose (R11262, EC 3.2.1.1). Catalysed by maltose alpha-D-glucosyltransferase / alpha-amylase: treS.
Maltose <=> D-Glucose. Maltose + H2O <=> 2 D-Glucose (R00028, EC 3.2.1.20). Catalysed by alpha-glucosidase: HOP40_22975, HOP40_34640.
Maltose <=> alpha,alpha-Trehalose (R01557, EC 5.4.99.16). Catalysed by maltose alpha-D-glucosyltransferase / alpha-amylase: treS.
Maltose <=> D-Glucose. Amylose + n D-Glucose <=> n Maltose (R05196, EC 2.4.1.25). Catalysed by 4-alpha-glucanotransferase: HOP40_05230.
Maltose <=> alpha-Maltose 1-phosphate. ATP + Maltose <=> ADP + alpha-Maltose 1-phosphate (R09945, EC 2.7.1.175). Catalysed by maltokinase: HOP40_14705.
S-Adenosyl-L-homocysteine <=> S-Inosyl-L-homocysteine. S-Adenosyl-L-homocysteine + H2O <=> S-Inosyl-L-homocysteine + Ammonia (R00193, EC 3.5.4.28). Catalysed by 5-methylthioadenosine/S-adenosylhomocysteine deaminase: HOP40_09455.
4a-Hydroxytetrahydrobiopterin <=> Dihydrobiopterin. 4a-Hydroxytetrahydrobiopterin <=> Dihydrobiopterin + H2O (R04734, EC 4.2.1.96). Catalysed by 4a-hydroxytetrahydrobiopterin dehydratase: HOP40_14590.
Naringenin <=> Naringenin 7-O-beta-D-glucoside. Naringenin 7-O-beta-D-glucoside + H2O <=> Naringenin + beta-D-Glucose (R13081, EC 3.2.1.21). Catalysed by beta-glucosidase: HOP40_22690; beta-glucosidase: HOP40_24355.
Tyramine <=> 4-Hydroxyphenylacetaldehyde. Tyramine + H2O + Oxygen <=> 4-Hydroxyphenylacetaldehyde + Ammonia + Hydrogen peroxide (R02382, EC 1.4.3.21). Catalysed by primary-amine oxidase: HOP40_26995, HOP40_28235, HOP40_28680, HOP40_32225.
1,3-Diaminopropane <=> 3-Aminopropanal. 1,3-Diaminopropane + Oxygen + H2O <=> 3-Aminopropanal + Ammonia + Hydrogen peroxide (R03139, EC 1.4.3.21). Catalysed by primary-amine oxidase: HOP40_26995, HOP40_28235, HOP40_28680, HOP40_32225.
Ectoine <=> 5-Hydroxyectoine. Ectoine + 2-Oxoglutarate + Oxygen <=> 5-Hydroxyectoine + Succinate + CO2 (R08050, EC 1.14.11.55). Catalysed by ectoine hydroxylase: thpD (HOP40_10395).
(S)-4-Hydroxymandelonitrile <=> Dhurrin. Dhurrin + H2O <=> (S)-4-Hydroxymandelonitrile + beta-D-Glucose (R10035, EC 3.2.1.21). Catalysed by beta-glucosidase: HOP40_22690; beta-glucosidase: HOP40_24355.
Sphinganine 1-phosphate <=> Ethanolamine phosphate. Sphinganine 1-phosphate <=> Ethanolamine phosphate + Hexadecanal (R02464, EC 4.1.2.27). Catalysed by sphinganine-1-phosphate aldolase: HOP40_19325.
Reduced FMN <=> FMN. Reduced FMN + NADP+ <=> FMN + NADPH + H+ (R05706, EC 1.5.1.38). Catalysed by FMN reductase: HOP40_31265, HOP40_32445.
Reduced FMN <=> Dimethylbenzimidazole. Reduced FMN + Oxygen <=> Dimethylbenzimidazole + D-Erythrose 4-phosphate + H2O (R09083, EC 1.13.11.79). Catalysed by 5,6-dimethylbenzimidazole synthase: bluB (HOP40_19140).
L-Ribulose 5-phosphate <=> L-Ribulose. ATP + L-Ribulose <=> ADP + L-Ribulose 5-phosphate (R02439, EC 2.7.1.16). Catalysed by L-ribulokinase: araB.
Formaldehyde <=> Formate. Formaldehyde + NAD+ + H2O <=> Formate + NADH + H+ (R00604, EC 1.2.1.46). Catalysed by glutathione-independent formaldehyde dehydrogenase: fdhA (HOP40_24265).
Formaldehyde <=> Formate. 2 Formaldehyde + H2O <=> Formate + Methanol (R00614, EC 1.2.98.1). Catalysed by formaldehyde dismutase / methanol dehydrogenase: mdo (HOP40_10780).
S-(Hydroxymethyl)glutathione <=> S-Formylglutathione. S-(Hydroxymethyl)glutathione + NAD+ <=> S-Formylglutathione + NADH + H+ (R06983, EC 1.1.1.284). Catalysed by S-(hydroxymethyl)glutathione dehydrogenase / alcohol dehydrogenase: HOP40_32725.
Methylamine <=> N-Methyl-L-glutamate. Methylamine + L-Glutamate <=> Ammonia + N-Methyl-L-glutamate (R01586, EC 2.1.1.21). Catalysed by methylamine---glutamate N-methyltransferase subunit A: HOP40_00080; methylamine---glutamate N-methyltransferase subunit B: HOP40_00075; methylamine---glutamate N-methyltransferase subunit C: HOP40_00070.
D-Galacturonate <=> D-Galactaro-1,5-lactone. D-Galacturonate + NAD+ <=> D-Galactaro-1,5-lactone + NADH + H+ (R10841, EC 1.1.1.203). Catalysed by uronate dehydrogenase: HOP40_18560.
Acetone <=> Methyl acetate. Acetone + NADPH + H+ + Oxygen <=> Methyl acetate + NADP+ + H2O (R10704, EC 1.14.13.226). Catalysed by acetone monooxygenase (methyl acetate-forming): HOP40_31185.
Methyl acetate <=> Acetate. Methyl acetate + H2O <=> Acetate + Methanol (R10705, EC 3.1.1.114). Catalysed by methyl acetate hydrolase: HOP40_11120, HOP40_31190, HOP40_31620.
Molybdoenzyme molybdenum cofactor <=> Guanylyl molybdenum cofactor. Molybdoenzyme molybdenum cofactor + GTP <=> Guanylyl molybdenum cofactor + Diphosphate (R11581, EC 2.7.7.77). Catalysed by molybdenum cofactor guanylyltransferase: HOP40_24410.
Ureidoacrylate <=> Aminoacrylate. Ureidoacrylate + H2O <=> Aminoacrylate + Carbamate (R09980, EC 3.5.1.110). Catalysed by ureidoacrylate peracid hydrolase: HOP40_33100.
Dopamine <=> 3,4-Dihydroxyphenylacetaldehyde. Dopamine + H2O + Oxygen <=> 3,4-Dihydroxyphenylacetaldehyde + Ammonia + Hydrogen peroxide (R04300, EC 1.4.3.21). Catalysed by primary-amine oxidase: HOP40_26995, HOP40_28235, HOP40_28680, HOP40_32225.
5-Oxoproline <=> L-Glutamate. ATP + 5-Oxoproline + 2 H2O <=> ADP + Orthophosphate + L-Glutamate (R00251, EC 3.5.2.9). Catalysed by 5-oxoprolinase (ATP-hydrolysing) subunit A: HOP40_08345, pxpA (HOP40_29370), pxpA (HOP40_31545).
Propanoate <=> Propanoyl-CoA. ATP + Propanoate + CoA <=> AMP + Diphosphate + Propanoyl-CoA (R00925, EC 6.2.1.1, 6.2.1.17). Catalysed by acetyl-CoA synthetase: HOP40_05360, acs, HOP40_07765, HOP40_18635, HOP40_30895, HOP40_31645; propionyl-CoA synthetase: HOP40_05065.
Propanoate <=> Propanoyl phosphate. ATP + Propanoate <=> ADP + Propanoyl phosphate (R01353, EC 2.7.2.1). Catalysed by acetate kinase: HOP40_26040.
D-Tagatose 6-phosphate <=> D-Tagatose 1,6-bisphosphate. D-Tagatose 6-phosphate + ATP <=> D-Tagatose 1,6-bisphosphate + ADP (R03236, EC 2.7.1.11). Catalysed by 6-phosphofructokinase 1: HOP40_01425; ATP-dependent phosphofructokinase / diphosphate-dependent phosphofructokinase: HOP40_14020.
D-Tagatose 6-phosphate <=> D-Tagatose 1,6-bisphosphate. CTP + D-Tagatose 6-phosphate <=> CDP + D-Tagatose 1,6-bisphosphate (R03237, EC 2.7.1.11). Catalysed by 6-phosphofructokinase 1: HOP40_01425.
D-Tagatose 6-phosphate <=> D-Tagatose 1,6-bisphosphate. UTP + D-Tagatose 6-phosphate <=> UDP + D-Tagatose 1,6-bisphosphate (R03238, EC 2.7.1.11). Catalysed by 6-phosphofructokinase 1: HOP40_01425.
D-Tagatose 6-phosphate <=> D-Tagatose 1,6-bisphosphate. ITP + D-Tagatose 6-phosphate <=> IDP + D-Tagatose 1,6-bisphosphate (R03239, EC 2.7.1.11). Catalysed by 6-phosphofructokinase 1: HOP40_01425.
myo-Inositol 4-phosphate <=> myo-Inositol. myo-Inositol 4-phosphate + H2O <=> myo-Inositol + Orthophosphate (R01186, EC 3.1.3.25). Catalysed by myo-inositol-1(or 4)-monophosphatase: HOP40_08265, HOP40_11550, HOP40_28750.
4-Aminobutyraldehyde <=> 4-Aminobutanoate. 4-Aminobutyraldehyde + NADP+ + H2O <=> 4-Aminobutanoate + NADPH + H+ (R01986, EC 1.2.1.3). Catalysed by aldehyde dehydrogenase (NAD+): HOP40_12855, HOP40_15695, HOP40_18120, HOP40_21530, HOP40_27515, HOP40_32730.
4-Aminobutyraldehyde <=> 4-Aminobutanoate. 4-Aminobutyraldehyde + NAD+ + H2O <=> 4-Aminobutanoate + NADH + H+ (R02549, EC 1.2.1.3). Catalysed by aldehyde dehydrogenase (NAD+): HOP40_12855, HOP40_15695, HOP40_18120, HOP40_21530, HOP40_27515, HOP40_32730.
N-Methylputrescine <=> 1-Methylpyrrolinium. N-Methylputrescine + Oxygen + H+ <=> 1-Methylpyrrolinium + Hydrogen peroxide + Ammonia (R04027, EC 1.4.3.21). Catalysed by primary-amine oxidase: HOP40_26995, HOP40_28235, HOP40_28680, HOP40_32225.
Putrescine <=> N-Acetylputrescine. Acetyl-CoA + Putrescine <=> CoA + N-Acetylputrescine (R01154, EC 2.3.1.57). Catalysed by diamine N-acetyltransferase: speG (HOP40_33720).
Putrescine <=> 4-Aminobutyraldehyde. Putrescine + Pyruvate <=> 4-Aminobutyraldehyde + L-Alanine (R08714, EC 2.6.1.113). Catalysed by putrescine---pyruvate transaminase: HOP40_31555.
3,4-Dihydroxymandelaldehyde <=> 3,4-Dihydroxyphenylethyleneglycol. 3,4-Dihydroxyphenylethyleneglycol + NAD+ <=> 3,4-Dihydroxymandelaldehyde + NADH + H+ (R04880, EC 1.1.1.1). Catalysed by S-(hydroxymethyl)glutathione dehydrogenase / alcohol dehydrogenase: HOP40_32725; alcohol dehydrogenase, propanol-preferring: HOP40_15880.
Creatinine <=> N-Methylhydantoin. Creatinine + H2O <=> N-Methylhydantoin + Ammonia (R02922, EC 3.5.4.21). Catalysed by cytosine/creatinine deaminase: HOP40_12335.
N-Methylhydantoin <=> N-Carbamoylsarcosine. ATP + N-Methylhydantoin + 2 H2O <=> ADP + Orthophosphate + N-Carbamoylsarcosine (R03187, EC 3.5.2.14). Catalysed by N-methylhydantoinase A: HOP40_21600, HOP40_29245, HOP40_34525; N-methylhydantoinase B: HOP40_21605, HOP40_29250, HOP40_34530.
L-Glutamate 5-semialdehyde <=> L-Glutamate. L-Glutamate 5-semialdehyde + NAD+ + H2O <=> L-Glutamate + NADH + H+ (R00245, EC 1.2.1.88). Catalysed by 1-pyrroline-5-carboxylate dehydrogenase: pruA.
3'-Phosphoadenylyl sulfate <=> Adenylyl sulfate. 3'-Phosphoadenylyl sulfate + H2O <=> Adenylyl sulfate + Orthophosphate (R00508, EC 3.1.3.7). Catalysed by bifunctional oligoribonuclease and PAP phosphatase NrnA: HOP40_16930.
Parapyruvate <=> Pyruvate. Parapyruvate <=> 2 Pyruvate (R00008, EC 4.1.3.17). Catalysed by 4-hydroxy-4-methyl-2-oxoglutarate aldolase: HOP40_24980, HOP40_29560.
D-Galactose <=> D-Tagatose (R13545, EC 5.3.1.4). Catalysed by L-arabinose isomerase: araA.
UDP-L-arabinose <=> UDP-L-arabinofuranose (R09009, EC 5.4.99.9). Catalysed by UDP-galactopyranose mutase: glf.
sn-Glycerol 3-phosphate <=> Glycerol. sn-Glycerol 3-phosphate + H2O <=> Glycerol + Orthophosphate (R00841, EC 3.1.3.21). Catalysed by glycerol-1-phosphatase: HOP40_27655.
sn-Glycerol 3-phosphate <=> Glycerone phosphate. sn-Glycerol 3-phosphate + NAD+ <=> Glycerone phosphate + NADH + H+ (R00842, EC 1.1.1.94). Catalysed by glycerol-3-phosphate dehydrogenase (NAD(P)+): HOP40_15260.
sn-Glycerol 3-phosphate <=> Glycerone phosphate. sn-Glycerol 3-phosphate + NADP+ <=> Glycerone phosphate + NADPH + H+ (R00844, EC 1.1.1.94). Catalysed by glycerol-3-phosphate dehydrogenase (NAD(P)+): HOP40_15260.
sn-Glycerol 3-phosphate <=> Glycerol. ATP + Glycerol <=> ADP + sn-Glycerol 3-phosphate (R00847, EC 2.7.1.30). Catalysed by glycerol kinase: glpK (HOP40_00715), glpK (HOP40_00730).
sn-Glycerol 3-phosphate <=> Glycerone phosphate. sn-Glycerol 3-phosphate + FAD <=> Glycerone phosphate + FADH2 (R00848, EC 1.1.5.3). Catalysed by glycerol-3-phosphate dehydrogenase: HOP40_00735.
Acylglycerone phosphate <=> O-Alkylglycerone phosphate. Acylglycerone phosphate + Long-chain alcohol <=> O-Alkylglycerone phosphate + Long-chain acid anion (R04311, EC 2.5.1.26). Catalysed by alkyldihydroxyacetonephosphate synthase: HOP40_11825.
1,2-Diacyl-sn-glycerol <=> Phosphatidate. ATP + 1,2-Diacyl-sn-glycerol <=> ADP + Phosphatidate (R02240, EC 2.7.1.107). Catalysed by diacylglycerol kinase (ATP): HOP40_25845.
Ethanolamine <=> Acetaldehyde. Ethanolamine <=> Acetaldehyde + Ammonia (R00749, EC 4.3.1.7). Catalysed by ethanolamine ammonia-lyase large subunit: HOP40_24040; ethanolamine ammonia-lyase small subunit: eutC (HOP40_24035).
CDP-diacylglycerol <=> Phosphatidylglycerophosphate. CDP-diacylglycerol + sn-Glycerol 3-phosphate <=> CMP + Phosphatidylglycerophosphate (R01801, EC 2.7.8.5). Catalysed by CDP-diacylglycerol---glycerol-3-phosphate 3-phosphatidyltransferase: pgsA (HOP40_17130).
CDP-diacylglycerol + Phosphatidylglycerol <=> Cardiolipin. Phosphatidylglycerol + CDP-diacylglycerol <=> Cardiolipin + CMP (R02030, EC 2.7.8.41). Catalysed by cardiolipin synthase (CMP-forming): HOP40_25365.
D-Glucose 6-phosphate <=> D-Glucose. ATP + D-Glucose <=> ADP + D-Glucose 6-phosphate (R00299, EC 2.7.1.2). Catalysed by glucokinase: HOP40_30535, HOP40_33500.
D-Glucose 6-phosphate <=> D-Fructose 6-phosphate (R00771, EC 5.3.1.9). Catalysed by glucose-6-phosphate isomerase: pgi, HOP40_24235.
D-Glucose 6-phosphate <=> 1D-myo-Inositol 3-phosphate (R07324, EC 5.5.1.4). Catalysed by myo-inositol-1-phosphate synthase: HOP40_00705, HOP40_09550.
Glutathione <=> Cys-Gly. Glutathione + H2O <=> Cys-Gly + L-Glutamate (R00494, EC 3.4.19.13). Catalysed by gamma-glutamyltranspeptidase / glutathione hydrolase: HOP40_07505.
Cys-Gly <=> Glycine + L-Cysteine. Cys-Gly + H2O <=> L-Cysteine + Glycine (R00899, EC 3.4.11.1, 3.4.11.2). Catalysed by leucyl aminopeptidase: HOP40_18845; aminopeptidase N: pepN (HOP40_15680).
Glutathione <=> (5-L-Glutamyl)-L-amino acid. Glutathione + L-Amino acid <=> Cys-Gly + (5-L-Glutamyl)-L-amino acid (R01262, EC 2.3.2.2). Catalysed by gamma-glutamyltranspeptidase / glutathione hydrolase: HOP40_07505.
R-S-Glutathione <=> R-S-Cysteinylglycine. R-S-Glutathione + H2O <=> R-S-Cysteinylglycine + L-Glutamate (R03916, EC 2.3.2.2). Catalysed by gamma-glutamyltranspeptidase / glutathione hydrolase: HOP40_07505.
R-S-Cysteinylglycine <=> S-Substituted L-cysteine. R-S-Cysteinylglycine + H2O <=> S-Substituted L-cysteine + Glycine (R04951, EC 3.4.11.1, 3.4.11.2). Catalysed by leucyl aminopeptidase: HOP40_18845; aminopeptidase N: pepN.
Glutathione disulfide <=> Glutathione. Hydrogen peroxide + 2 Glutathione <=> Glutathione disulfide + 2 H2O (R00274, EC 1.11.1.9). Catalysed by glutathione peroxidase: HOP40_24180.
